One subsystem of 1852362.3 (emmamglass/ProbioticsAndWomensHealth), a genome-scale metabolic model of Bacteroides ihuae: 24 reactions and 33 genes.
The model file names no subsystems; reactions are grouped by the subsystem or pathway that their identifiers have in BiGG, VMH, KEGG or MetaCyc, so a group may be only a fragment of its pathway.
The model names genes by KEGG entries, such as btho:Btheta7330_03318. These are probably homologs, not this organism's own genes.

reaction | equation | compartment | EC | gene rule | PMID
L-Serine hydro-lyase (deaminating) | L-Serine <=> Dehydroalanine + H2O | cytosol | 4.3.1.17 | btho:Btheta7330_03318 | -
Homoserine O-Succinyltransferase | L-Homoserine + Succinyl-CoA => O-Succinyl-L-homoserine + CoA | cytosol | 2.3.1.46 | boa:Bovatus_02394 | -
Acetyl-CoA:L-homoserine O-acetyltransferase | Acetyl-CoA + L-Homoserine => O-Acetyl-L-homoserine + CoA | cytosol | 2.3.1.31 | boa:Bovatus_02394 | -
O-Acetyl-L-Homoserine:Hydrogen Sulfide S-(3-Amino-3-Carboxypropyl)Transferase | H2S + O-Acetyl-L-homoserine => Acetate + Homocysteine | cytosol | 2.5.1.49, 4.2.99.10 | bcel:BcellWH2_01377 or bhf:C3V43_04760 or bfr:BF0991 | -
ADENOSYLHOMOCYSTEINASE-RXN | H2O + S-Adenosyl-homocysteine <=> Homocysteine + Adenosine | cytosol | 3.3.1.1 | bfr:BF4468 | -
5-Methyltetrahydrofolate:L-homocysteine S-methyltransferase | 5-Methyltetrahydrofolate + Homocysteine <=> L-Methionine + Tetrahydrofolate | cytosol | 2.1.1.13 | daa:AKL17_2636 or bfs:BF9343_2953 or pdi:BDI_0415 | -
L-methionine:oxidized-thioredoxin S-oxidoreductase | H2O + L-Methionine + trdox <=> L-Methionine S-oxide + trdrd | cytosol | 1.8.4.13, 1.8.4.14 | bfr:BF1809 | -
L-Methionine methanethiol-lyase (deaminating) | H2O + L-Methionine => 2-Oxobutyrate + MTTL + NH3 | cytosol | 4.4.1.11 | cbi:CLJ_B0032 | -
2-keto-4-methylthiobutyrate transamination | 4-methylthio 2-oxobutyrate + L-Glutamate <=> 2-Oxoglutarate + L-Methionine | cytosol | 2.6.1.5, 2.6.1.57 | mdv:C5Q96_00430 | -
L-Cysteate:2-oxoglutarate aminotransferase | L-Cysteate + 2-Oxoglutarate <=> L-Glutamate + 3-Sulfopyruvate | cytosol | 2.6.1.1 | bfr:BF0595 or tta:Theth_1270 or bcae:A4V03_11410 | -
3-Sulfino-L-Alanine:2-Oxoglutarate Aminotransferase | 3-Sulfinoalanine + 2-Oxoglutarate <=> 3-Sulfinopyruvate + L-Glutamate | cytosol | 2.6.1.1 | bfr:BF0595 or tta:Theth_1270 or bcae:A4V03_11410 | -
CGT | Mercaptopyruvate + L-Glutamate <=> 2-Oxoglutarate + L-Cysteine | cytosol | 2.6.1.1, 2.6.1.3 | bfr:BF0595 or tta:Theth_1270 or bcae:A4V03_11410 | -
L-Cysteine Hydrogen-Sulfide-Lyase (Deaminating; Pyruvate-Forming) | H2O + L-Cysteine => NH3 + Pyruvate + H+ + H2S | cytosol | 4.1.99.1, 4.4.1.1, 4.4.1.28 | mjh:JH146_0918 or bfr:BF0990 | -
L-Cystine L-Cysteine-Lyase (Deaminating) | L-Cystine + H2O <=> Thiocysteine + NH3 + Pyruvate | cytosol | 4.4.1.1, 4.4.1.8 | bfr:BF0990 | -
Cysteine Synthase | H2S + O-Acetyl-L-serine => Acetate + L-Cysteine | cytosol | 2.5.1.47, 2.5.1.65 | bfs:BF9343_3165 or bfb:VU15_21240 or pfla:Pflav_073950 | -
(R)-2-hydroxyacid:NAD+ oxidoreductase | (2R)-3-Sulfolactate + NAD <=> 3-Sulfopyruvate + NADH + H+ | cytosol | 1.1.1.272, 1.1.1.337 | bdo:EL88_20415 | -
Methionine Adenosyltransferase | H2O + ATP + L-Methionine => Phosphate + PPi + S-Adenosyl-L-methionine + H+ | cytosol | 2.5.1.6 | bfb:VU15_21570 | -
DNA (cytosine-5-)-methyltransferase | DNA cytosine + S-Adenosyl-L-methionine <=> DNA 5-methylcytosine + S-Adenosyl-homocysteine + H+ | cytosol | 2.1.1.37 | ere:EUBREC_0628 or bdh:GV66_10915 or esu:EUS_06770 or bdh:GV66_10920 or ank:AnaeK_3948 | -
S-Adenosyl-L-homocysteine homocysteinylribohydrolase | H2O + S-Adenosyl-homocysteine <=> S-Ribosylhomocysteine + Adenine | cytosol | 3.2.2.9 | bcae:A4V03_03390 | -
5'-methylthioadenosine nucleosidase | 5-Methylthioadenosine + H2O <=> 5-Methylthio-D-ribose + Adenine | cytosol | 3.2.2.16, 3.2.2.9 | bcae:A4V03_03390 | -
S-Methyl-5'-Thioadenosine:Phosphate S-Methyl-5-Thio-Alpha-D-Ribosyl-Transferase | methylthioribose-1-phosphate + Adenine => Phosphate + 5-Methylthioadenosine | cytosol | 2.4.2.28 | thef:E1B22_09150 | -
5-Methyltetrahydropteroyltriglutamate---Homocysteine S-Methyltransferase | Homocysteine + 5-Methyltetrahydropteroyltri-L-glutamate => L-Methionine + Tetrahydropteroyltri-L-glutamate | cytosol | 2.1.1.14 | bfs:BF9343_2611 or chry:CEY12_05320 | -
Serine Acetyltransferase | Acetyl-CoA + L-Serine <=> CoA + O-Acetyl-L-serine | cytosol | 2.3.1.30 | bfr:BF0087 or ppn:Palpr_1595 | -
Beta-cystathionase | (2R)-2-azaniumyl-4-{[(2R)-2-azaniumyl-2-carboxylatoethyl]sulfanyl}butanoate + H2O => NH3 + Pyruvate + Homocysteine | cytosol | 4.4.1.8 | bfr:BF0990 | -

Genes: btho:Btheta7330_03318, bfr:BF4468, ere:EUBREC_0628, bdh:GV66_10915, esu:EUS_06770, bdh:GV66_10920, ank:AnaeK_3948, boa:Bovatus_02394, mjh:JH146_0918, bfr:BF0990, bcel:BcellWH2_01377, bhf:C3V43_04760, bfr:BF0991, bfs:BF9343_3165, bfb:VU15_21240, pfla:Pflav_073950, bfr:BF1809, cbi:CLJ_B0032, bfr:BF0087, ppn:Palpr_1595, bcae:A4V03_03390, bdo:EL88_20415, daa:AKL17_2636, bfs:BF9343_2953, pdi:BDI_0415, mdv:C5Q96_00430, bfs:BF9343_2611, chry:CEY12_05320, bfr:BF0595, tta:Theth_1270, bcae:A4V03_11410, thef:E1B22_09150, bfb:VU15_21570

Subsystem: Cysteine and methionine metabolism